A KEGG organism pathway
Organism: Streptococcus agalactiae GD201008-001 (serotype Ia) (Prokaryotes > Bacteria > Bacilli > Streptococcus)
Projected from a reference pathway through KEGG orthologs, so not all of it need apply to this organism.

[Reaction sequence 1]
1. 5-(2-Hydroxyethyl)-4-methylthiazole => 4-Methyl-5-(2-phosphooxyethyl)thiazole. ATP + 5-(2-Hydroxyethyl)-4-methylthiazole <=> ADP + 4-Methyl-5-(2-phosphooxyethyl)thiazole (R04448, EC 2.7.1.50). Catalysed by hydroxyethylthiazole kinase: thiM (A964_0844).
2. New starting compound: 4-Amino-5-hydroxymethyl-2-methylpyrimidine => 4-Amino-2-methyl-5-(phosphooxymethyl)pyrimidine. ATP + 4-Amino-5-hydroxymethyl-2-methylpyrimidine <=> ADP + 4-Amino-2-methyl-5-(phosphooxymethyl)pyrimidine (R03471, EC 2.7.1.49). Catalysed by hydroxymethylpyrimidine/phosphomethylpyrimidine kinase: thiD (A964_0843).
3. 4-Amino-2-methyl-5-(phosphooxymethyl)pyrimidine => 4-Amino-5-hydroxymethyl-2-methylpyrimidine diphosphate. ATP + 4-Amino-2-methyl-5-(phosphooxymethyl)pyrimidine <=> ADP + 4-Amino-5-hydroxymethyl-2-methylpyrimidine diphosphate (R04509, EC 2.7.4.7). Catalysed by hydroxymethylpyrimidine/phosphomethylpyrimidine kinase: thiD.
4. 4-Amino-5-hydroxymethyl-2-methylpyrimidine diphosphate + 4-Methyl-5-(2-phosphooxyethyl)thiazole => Thiamin monophosphate. 4-Amino-5-hydroxymethyl-2-methylpyrimidine diphosphate + 4-Methyl-5-(2-phosphooxyethyl)thiazole <=> Diphosphate + Thiamin monophosphate (R03223, EC 2.5.1.3). Catalysed by thiamine-phosphate pyrophosphorylase: thiE (A964_0845).

[Further reactions]
* Adenylyl-[sulfur-carrier protein] => Thiocarboxy-[sulfur-carrier protein]. [Enzyme]-S-sulfanylcysteine + Adenylyl-[sulfur-carrier protein] + Reduced acceptor <=> AMP + Thiocarboxy-[sulfur-carrier protein] + [Enzyme]-cysteine + Acceptor (R07461, EC 2.8.1.4). Catalysed by tRNA uracil 4-sulfurtransferase: thiI (A964_1286).
* 4-Amino-5-hydroxymethyl-2-methylpyrimidine diphosphate + 2-(2-Carboxy-4-methylthiazol-5-yl)ethyl phosphate => Thiamin monophosphate. 4-Amino-5-hydroxymethyl-2-methylpyrimidine diphosphate + 2-(2-Carboxy-4-methylthiazol-5-yl)ethyl phosphate <=> Thiamin monophosphate + Diphosphate + CO2 (R10712, EC 2.5.1.3). Catalysed by thiamine-phosphate pyrophosphorylase: thiE.
* Thiamin monophosphate => Thiamine. Thiamin monophosphate + H2O <=> Thiamine + Orthophosphate (R02135, EC 3.1.3.100). Catalysed by ribosome biogenesis GTPase / thiamine phosphate phosphatase: rsgA (A964_1697).
* Thiamine => Thiamin diphosphate. ATP + Thiamine <=> AMP + Thiamin diphosphate (R00619, EC 2.7.6.2). Catalysed by thiamine pyrophosphokinase: A964_1695.
* Thiamin diphosphate => Thiamin monophosphate. Thiamin diphosphate + H2O <=> Thiamin monophosphate + Orthophosphate (R00615, EC 3.6.1.-). Catalysed by ribosome biogenesis GTPase / thiamine phosphate phosphatase: rsgA.
* Thiamin diphosphate => Thiamin triphosphate. Thiamin diphosphate + ADP <=> Thiamin triphosphate + AMP (R11319, EC 2.7.4.3). Catalysed by adenylate kinase: adk (A964_0078).
* Thiamine => 4-Amino-5-hydroxymethyl-2-methylpyrimidine + 5-(2-Hydroxyethyl)-4-methylthiazole. Thiamine + H2O <=> 4-Amino-5-hydroxymethyl-2-methylpyrimidine + 5-(2-Hydroxyethyl)-4-methylthiazole + H+ (R02133, EC 3.5.99.2). Catalysed by thiaminase (transcriptional activator TenA): tenA (A964_0842).
* 4-Amino-5-aminomethyl-2-methylpyrimidine => 4-Amino-5-hydroxymethyl-2-methylpyrimidine. 4-Amino-5-aminomethyl-2-methylpyrimidine + H2O <=> 4-Amino-5-hydroxymethyl-2-methylpyrimidine + Ammonia (R09993, EC 3.5.99.2). Catalysed by thiaminase (transcriptional activator TenA): tenA.
* [Enzyme]-cysteine + L-Cysteine => [Enzyme]-S-sulfanylcysteine. [Enzyme]-cysteine + L-Cysteine <=> [Enzyme]-S-sulfanylcysteine + L-Alanine (R07460, EC 2.8.1.7). Catalysed by cysteine desulfurase: iscS (A964_1069), iscS (A964_1287).

The pathway described above: Thiamine metabolism - Streptococcus agalactiae GD201008-001 (serotype Ia)
KEGG pathway sgc00730
Class: Metabolism > Metabolism of cofactors and vitamins

[Modules complete in this genome]
* Thiamine salvage pathway, HMP/HET => TMP (M00899)
